Cardiolipin Biosynthesis CL(18:2(9Z,12Z)/16:0/18:4(6Z,9Z,12Z,15Z)/22:5(4Z,7Z,10Z,13Z,16Z)) (SMP0656741)

Organism: Rattus norvegicus
Category: Metabolite Pathway / Metabolic

Summary:
Cardiolipin (CL) is an important component of the inner mitochondrial membrane where it constitutes about 20% of the total lipid composition. It is essential for the optimal function of numerous enzymes that are involved in mitochondrial energy metabolism (Wikipedia). Cardiolipin biosynthesis occurs mainly in the mitochondria, but there also exists an alternative synthesis route for CDP-diacylglycerol that takes place in the endoplasmic reticulum. This second route may supplement this pathway. All membrane-localized enzymes are coloured dark green in the image. First, dihydroxyacetone phosphate (or glycerone phosphate) from glycolysis is used by the cytosolic enzyme glycerol-3-phosphate dehydrogenase [NAD(+)] to synthesize sn-glycerol 3-phosphate. Second, the mitochondrial outer membrane enzyme glycerol-3-phosphate acyltransferase esterifies an acyl-group to the sn-1 position of sn-glycerol 3-phosphate to form 1-acyl-sn-glycerol 3-phosphate (lysophosphatidic acid or LPA). Third, the enzyme 1-acyl-sn-glycerol-3-phosphate acyltransferase converts LPA into phosphatidic acid (PA or 1,2-diacyl-sn-glycerol 3-phosphate) by esterifying an acyl-group to the sn-2 position of the glycerol backbone. PA is then transferred to the inner mitochondrial membrane to continue cardiolipin synthesis. Fourth, magnesium-dependent phosphatidate cytidylyltransferase catalyzes the conversion of PA into CDP-diacylglycerol. Fifth, CDP-diacylglycerol--glycerol-3-phosphate 3-phosphatidyltransferase synthesizes phosphatidylglycerophosphate (PGP). Sixth, phosphatidylglycerophosphatase and protein-tyrosine phosphatase dephosphorylates PGP to form phosphatidylglycerol (PG). Last, cardiolipin synthase catalyzes the synthesis of cardiolipin by transferring a phosphatidyl group from a second CDP-diacylglycerol to PG. It requires a divalent metal cation cofactor.

References:
PMID 15057822, PMID 22673903, PMID 15489334, PMID 15632090